De Novo Triacylglycerol Biosynthesis TG(20:0/22:2(13Z,16Z)/20:0) (PW170849)

Organism: Rattus norvegicus
Category: Metabolic
Propagated by homology from PW020146

Reactions among these elements
1. Dihydroxyacetone phosphate + NADH => Glycerol 3-phosphate + NAD; enzyme: Glycerol-3-phosphate dehydrogenase [NAD(+)], cytoplasmic
2. Eicosanoyl-CoA + Glycerol 3-phosphate => Coenzyme A + LysoPA(20:0/0:0); enzyme: Glycerol-3-phosphate acyltransferase (Gpat2)
3. LysoPA(20:0/0:0) + Docosadienoyl-CoA => Coenzyme A + PA(20:0/22:2(13Z,16Z)); enzyme: 1-Acyl-sn-glycerol-3-phosphate acyltransferase
4. PA(20:0/22:2(13Z,16Z)) + Water => DG(20:0/22:2(13Z,16Z)/0:0) + Phosphate; enzyme: Phosphatidate phosphatase
5. DG(20:0/22:2(13Z,16Z)/0:0) + Eicosanoyl-CoA => TG(20:0/22:2(13Z,16Z)/20:0) + Coenzyme A; enzyme: Diacylglycerol O-acyltransferase

Proteins
Glycerol-3-phosphate dehydrogenase [NAD(+)], cytoplasmic (Gpd1, Q5I0F4)

Metabolites
Coenzyme A; DG(20:0/22:2(13Z,16Z)/0:0); Dihydroxyacetone phosphate; Docosadienoyl-CoA; Eicosanoyl-CoA; Glycerol 3-phosphate; Hydrogen Ion; LysoPA(20:0/0:0); NAD; NADH; PA(20:0/22:2(13Z,16Z)); Phosphate; TG(20:0/22:2(13Z,16Z)/20:0); Water

Summary
A triglyceride (TG, triacylglycerol, TAG, or triacylglyceride) is an ester derived from glycerol and three fatty acids. Triglycerides are the main constituents of body fat in humans and other animals, as well as vegetable fat. They are also present in the blood to enable the bidirectional transference of adipose fat and blood glucose from the liver, and are a major component of human skin oils. (Wikipedia) De novo biosynthesis of triglycerides is also known as the phosphatidic acid pathway, and it is mainly associated with the liver and adipose tissue. All membrane-localized enzymes are coloured dark green in the image. First, dihydroxyacetone phosphate (or glycerone phosphate) from glycolysis is used by the cytosolic enzyme glycerol-3-phosphate dehydrogenase [NAD(+)] to synthesize sn-glycerol 3-phosphate. Second, the mitochondrial outer membrane enzyme glycerol-3-phosphate acyltransferase esterifies an acyl-group to the sn-1 position of sn-glycerol 3-phosphate to form 1-acyl-sn-glycerol 3-phosphate (lysophosphatidic acid or LPA). The next three steps are localized to the endoplasmic reticulum membrane. The enzyme 1-acyl-sn-glycerol-3-phosphate acyltransferase converts LPA into phosphatidic acid (1,2-diacyl-sn-glycerol 3-phosphate) by esterifying an acyl-group to the sn-2 position of the glycerol backbone. Next, magnesium-dependent phosphatidate phosphatase catalyzes the conversion of phosphatidic acid into diacylglycerol. Last, the enzyme diacylglycerol O-acyltransferase synthesizes triacylglycerol from diacylglycerol and a fatty acyl-CoA.